SRR9222047.asm1 (Gibbons-Lab/2021_microbiome_course_data): Reactions with no subsystem
Organism: an organism or community that the file does not name
40 reactions and 30 genes.

reaction | equation | compartment | EC | gene rule | PMID
Aryl alcohol dehydrogenase | Nicotinamide adenine dinucleotide - reduced + Phenylacetaldehyde <=> Nicotinamide adenine dinucleotide + Phenylethyl alcohol | cytosol | - | k141_7_57 | -
Acetyl diaminopimelate deacetylase | N6 Acetyl LL 2 6 diaminoheptanedioate + H2O + H+ => LL-2,6-Diaminoheptanedioate + Acetate | cytosol | - | k141_25_33 | -
Metb1 (rev) | O Acetyl L homoserine + L-Cysteine <=> Acetate + L-Cystathionine + H+ | cytosol | - | k141_49_19 | -
Phosphoribosylaminoimidazole carboxylase | 5-amino-1-(5-phospho-D-ribosyl)imidazole + ATP + CO2 + H2O => 5-Carboxyamino-1-(5-phospho-D-ribosyl)imidazole + ADP + 2 H+ + Phosphate | cytosol | - | k141_14_19 | -
Phosphoribosylaminoimidazole carboxymutase | 5-Carboxyamino-1-(5-phospho-D-ribosyl)imidazole => 5-amino-1-(5-phospho-D-ribosyl)imidazole-4-carboxylate | cytosol | - | k141_14_18 | -
Anthranilate synthase (NH3) | Chorismate + Ammonia => Anthranilate + H2O + Pyruvate | cytosol | - | k141_51_5 and k141_51_6 | -
Pyruvate acetaldehydetransferase (decarboxylating) | 2 H+ + Pyruvate + Thiamine diphosphate => 2-(alpha-Hydroxyethyl)thiamine diphosphate + CO2 | cytosol | - | k141_25_69 and k141_25_70 and k141_7_85 | -
2-aceto-2-hydroxybutanoate synthase | 2-(alpha-Hydroxyethyl)thiamine diphosphate + 2-Oxobutanoate => (S)-2-Aceto-2-hydroxybutanoate + H+ + Thiamine diphosphate | cytosol | - | k141_25_69 and k141_25_70 and k141_7_85 | -
PDC | 2-(alpha-Hydroxyethyl)thiamine diphosphate <=> Acetaldehyde + Thiamine diphosphate | cytosol | - | - | -
Biomass reaction | 0.000223 10-Formyltetrahydrofolate + 0.513689 L-Alanine + 0.000223 S-Adenosyl-L-methionine + 0.295792 L-Arginine + 0.241055 L-Asparagine + 0.241055 L-Aspartate + 54.1248 ATP + 0.005205 Calcium + 0.005205 Chloride + 0.000576 Coenzyme A + 0.0001 Co2+ + 0.133508 CTP + 0.000709 Copper + 0.09158 L-Cysteine + 0.026166 DATP + 0.027017 DCTP + 0.027017 DGTP + 0.026166 DTTP + 0.000223 Flavin adenine dinucleotide oxidized + 0.006715 Fe2+ + 0.007808 Iron (Fe3+) + 0.26316 L-Glutamine + 0.26316 L-Glutamate + 0.612638 Glycine + 0.215096 GTP + 48.6015 H2O + 0.094738 L-Histidine + 0.290529 L-Isoleucine + 0.195193 Potassium + 0.450531 L-Leucine + 0.343161 L-Lysine + 0.153686 L-Methionine + 0.008675 Magnesium + 0.000223 5,10-Methylenetetrahydrofolate + 0.000691 Manganese + 0.0001 Menaquinol 8 + 0.001831 Nicotinamide adenine dinucleotide + 0.000447 Nicotinamide adenine dinucleotide phosphate + 0.185265 L-Phenylalanine + 0.221055 L-Proline + 0.000223 Pyridoxal 5'-phosphate + 0.000223 Riboflavin C17H20N4O6 + 0.215792 L-Serine + 0.004338 Sulfate + 0.000223 5,6,7,8-Tetrahydrofolate + 0.000223 Thiamine diphosphate + 0.253687 L-Threonine + 0.056843 L-Tryptophan + 0.137896 L-Tyrosine + 0.1 Undecaprenyl-diphospho-N-acetylmuramoyl-(N-acetylglucosamine)-L-ala-D-glu-meso-2,6-diaminopimeloyl-D-ala-D-ala + 0.144104 UTP + 0.423162 L-Valine + 0.000341 Zinc => 53.95 ADP + 53.95 H+ + 53.9457 Phosphate + 0.773903 Diphosphate | cytosol | - | - | -
Acetolactate synthase | 2-(alpha-Hydroxyethyl)thiamine diphosphate + Pyruvate => (S)-2-Acetolactate + H+ + Thiamine diphosphate | cytosol | - | k141_25_69 and k141_25_70 and k141_7_85 | -
L-alanine dehydrogenase | 2 H+ + Nicotinamide adenine dinucleotide - reduced + Ammonia + Pyruvate => L-Alanine + H2O + Nicotinamide adenine dinucleotide | cytosol | - | k141_35_179 | -
CTP synthase (NH3) | ATP + Ammonia + UTP => ADP + CTP + H+ + Phosphate | cytosol | - | k141_49_192 | -
Cysteine lyase (nadph) | L-Cysteine + H+ + Nicotinamide adenine dinucleotide phosphate - reduced => L-Alanine + Hydrogen sulfide + Nicotinamide adenine dinucleotide phosphate | cytosol | - | k141_49_167 | -
DCMP deaminase | DCMP + H2O => DUMP + Ammonia | cytosol | - | k141_39_51 | -
1 4 dihydroxy 2 naphthoate octaprenyltransferase | 1,4-Dihydroxy-2-naphthoate + Nicotinamide adenine dinucleotide + All-trans-Octaprenyl diphosphate => 2-Demethylmenaquinone 8 + CO2 + Nicotinamide adenine dinucleotide - reduced + Diphosphate | cytosol | - | - | -
Glutamine synthetase | ATP + L-Glutamate + Ammonia => ADP + L-Glutamine + Phosphate | cytosol | - | k141_39_16 | -
Glutamyl tRNA synthetase | ATP + L-Glutamate + TRNA (Glu) => AMP + L-Glutamyl-tRNA(Glu) + Diphosphate | cytosol | - | k141_25_15 | -
Glycine oxidoreductase (NADH) | Glyoxylate + 2 H+ + Nicotinamide adenine dinucleotide - reduced + Ammonia => Glycine + H2O + Nicotinamide adenine dinucleotide | cytosol | - | k141_35_179 | -
Glutaredoxin reductase | Glutaredoxin (oxidized) + 2 Reduced glutathione => Glutaredoxin (reduced) + Oxidized glutathione | cytosol | 1.8.4.2 | - | -
Carboxylic acid dissociation | H+ + Bicarbonate <=> Carbonic acid | cytosol | - | none (spontaneous) | -
Histidinol dehydrogenase | L-Histidinol + Nicotinamide adenine dinucleotide => 2 H+ + L-Histidinal + Nicotinamide adenine dinucleotide - reduced | cytosol | - | k141_35_447 | -
Histidinal dehydrogenase | H2O + L-Histidinal + Nicotinamide adenine dinucleotide => H+ + L-Histidine + Nicotinamide adenine dinucleotide - reduced | cytosol | - | k141_35_447 | -
Hydroxymethylbilane synthase | H2O + 4 Porphobilinogen => 4 H+ + Hydroxymethylbilane + 4 Ammonia | cytosol | - | - | -
NADH peroxidase | Hydrogen peroxide + H+ + Nicotinamide adenine dinucleotide - reduced => 2 H2O + Nicotinamide adenine dinucleotide | cytosol | 1.11.1.1 | k141_44_27 or (k141_15_36 and k141_15_37) | -
NADH oxidase | H+ + Nicotinamide adenine dinucleotide - reduced + O2 => Hydrogen peroxide + Nicotinamide adenine dinucleotide | cytosol | 1.6.3.1, 1.6.3.3 | k141_44_27 | -
L-threonine deaminase | L-Threonine => 2-Oxobutanoate + H+ + Ammonia | cytosol | - | k141_49_182 | -
Thymidine kinase GTPThymidine | GTP + Thymidine => DTMP + GDP + H+ | cytosol | - | k141_44_15 | -
Tryptophan synthase | C'-(3-Indolyl)-glycerol 3-phosphate => Glyceraldehyde 3-phosphate + Indole | cytosol | - | k141_51_10 and k141_51_11 | -
Tryptophan synthase | Indole + L-Serine <=> H2O + L-Tryptophan | cytosol | - | k141_51_10 and k141_51_11 | -
Aromatic amino acid aminotransferase phenylalanine | Indolepyruvate + L-Phenylalanine <=> Phenylpyruvate + L-Tryptophan | cytosol | - | k141_14_5 | -
Aromatic amino acid aminotransferase phenylalanine | 4-Methyl-2-oxopentanoate + L-Phenylalanine <=> L-Leucine + Phenylpyruvate | cytosol | - | k141_14_5 | -
Aromatic amino acid aminotransferase tryptophan | 4-Methyl-2-oxopentanoate + L-Tryptophan <=> Indolepyruvate + L-Leucine | cytosol | - | k141_14_5 | -
Aromatic amino acid aminotransferase tryptophan | (S)-3-Methyl-2-oxopentanoate + L-Tryptophan <=> L-Isoleucine + Indolepyruvate | cytosol | - | k141_14_5 | -
Aromatic amino acid aminotransferase phenylalanine | (S)-3-Methyl-2-oxopentanoate + L-Phenylalanine <=> L-Isoleucine + Phenylpyruvate | cytosol | - | k141_14_5 | -
Aromatic amino acid aminotransferase tyrosine | (S)-3-Methyl-2-oxopentanoate + L-Tyrosine <=> 3-(4-Hydroxyphenyl)pyruvate + L-Isoleucine | cytosol | - | k141_14_5 | -
Aromatic amino acid aminotransferase tyrosine | 4-Methyl-2-oxopentanoate + L-Tyrosine <=> 3-(4-Hydroxyphenyl)pyruvate + L-Leucine | cytosol | - | k141_14_5 | -
Aromatic amino acid aminotransferase tyrosine | Phenylpyruvate + L-Tyrosine <=> 3-(4-Hydroxyphenyl)pyruvate + L-Phenylalanine | cytosol | - | k141_14_5 | -
Aromatic amino acid aminotransferase tyrosine | Indolepyruvate + L-Tyrosine <=> 3-(4-Hydroxyphenyl)pyruvate + L-Tryptophan | cytosol | - | k141_14_5 | -
Urease | H2O + Urea => CO2 + 2 Ammonia | cytosol | - | k141_49_70 and k141_49_71 and k141_49_73 and k141_49_74 and k141_49_75 | -